AGORA2 Aeromonas veronii AER397: Fatty acid synthesis
Organism: Aeromonas veronii AER397
115 reactions and 30 genes.

reaction | equation | compartment | EC | gene rule | PMID
ECOAH12: 3-hydroxyacyl-CoA dehydratase (3-hydroxyisobutyryl-CoA) | 2-Methylprop-2-enoyl-CoA + Water → (S)-3-Hydroxyisobutyryl-CoA | cytosol | 4.2.1.17 | HMPREF1169_RS07405 or WP_005351348.1 or HMPREF1169_RS07530 or HMPREF1169_RS15665 or HMPREF1169_RS19060 or WP_005354812.1 or WP_005351398.1 or HMPREF1169_RS08245 | -
ECOAH9: 2-Methylprop-2-enoyl-CoA (2-Methylbut-2-enoyl-CoA) | 2-methylcrotonoyl-CoA(4-) + Water ⇌ (2S,3S)-3-hydroxy-2-methylbutanoyl-CoA(4-) | cytosol | 4.2.1.17 | HMPREF1169_RS07405 or WP_005351348.1 or HMPREF1169_RS07530 or HMPREF1169_RS15665 or HMPREF1169_RS19060 or WP_005351398.1 or HMPREF1169_RS08245 or WP_005354812.1 | -
HACD9: 3-hydroxyacyl-CoA dehydrogenase (2-Methylacetoacetyl-CoA) | (2S,3S)-3-hydroxy-2-methylbutanoyl-CoA(4-) + Nicotinamide adenine dinucleotide ⇌ 2-methylacetoacetyl-CoA(4-) + proton + Nicotinamide adenine dinucleotide - reduced | cytosol | 1.1.1.35 | (unknown gene and (HMPREF1169_RS08245 or HMPREF1169_RS19060)) or (HMPREF1169_RS08245 or HMPREF1169_RS19060) | -
FACOAL140i: Fatty-Acid- Coenzyme A Ligase (Tetradecanoate) | ATP + Coenzyme A + tetradecanoate (n-C14:0) → AMP + Diphosphate + Tetradecanoyl-CoA (n-C14:0CoA) | cytosol | 6.2.1.3 | WP_005348998.1 or HMPREF1169_RS10315 or WP_005354042.1 or HMPREF1169_RS13825 or HMPREF1169_RS09255 or HMPREF1169_RS01520 or WP_013723739.1 | -
FACOAL160i: C160 Fatty Acid Activation | ATP + Coenzyme A + Hexadecanoate (n-C16:0) → AMP + Palmitoyl-CoA (n-C16:0CoA) + Diphosphate | cytosol | 6.2.1.3 | WP_013723739.1 or HMPREF1169_RS01520 or HMPREF1169_RS09255 or WP_005354042.1 or HMPREF1169_RS13825 or HMPREF1169_RS10315 or WP_005348998.1 | -
FACOAL161: Fatty-Acid- Coenzyme A Ligase (Hexadecenoate) | ATP + Coenzyme A + Hexadecenoate (n-C16:1) ⇌ AMP + Hexadecenoyl-CoA (n-C16:1CoA) + Diphosphate | cytosol | - | WP_013723739.1 or HMPREF1169_RS01520 or HMPREF1169_RS13825 or WP_005354042.1 or HMPREF1169_RS09255 or HMPREF1169_RS10315 or WP_005348998.1 | -
FACOAL180i: C180 Fatty Acid Activation | ATP + Coenzyme A + octadecanoate (n-C18:0) → AMP + Diphosphate + Stearoyl-CoA (n-C18:0CoA) | cytosol | 6.2.1.3 | HMPREF1169_RS01520 or WP_005354042.1 or HMPREF1169_RS13825 or HMPREF1169_RS09255 or WP_013723739.1 or WP_005348998.1 or HMPREF1169_RS10315 | -
FACOAL181i: C181 Fatty Acid Activation | ATP + Coenzyme A + octadecenoate (n-C18:1) → AMP + Octadecenoyl-CoA (n-C18:1CoA) + Diphosphate | cytosol | 6.2.1.3 | WP_013723739.1 or WP_005354042.1 or HMPREF1169_RS09255 or HMPREF1169_RS13825 or HMPREF1169_RS01520 or HMPREF1169_RS10315 or WP_005348998.1 | -
FACOALAI15: fatty-acid--CoA ligase (ANTEISO15) | ATP + Coenzyme A + Fatty acid (Anteiso-C15:0) ⇌ fa4coa,Anteiso-C15:0 CoA Anteisopentadecanoyl-CoA + AMP + Diphosphate | cytosol | 6.2.1.3 | WP_013723739.1 or WP_005354042.1 or HMPREF1169_RS13825 or HMPREF1169_RS09255 or HMPREF1169_RS01520 or HMPREF1169_RS10315 or WP_005348998.1 | -
FACOALAI17: fatty-acid--CoA ligase (ANTEISO17) | ATP + Coenzyme A + Fatty acid (Anteiso-C17:0) ⇌ fa12coa,Anteiso-C17:0 CoA Anteisoheptadecanoyl-CoA + AMP + Diphosphate | cytosol | 6.2.1.3 | WP_005348998.1 or HMPREF1169_RS10315 or HMPREF1169_RS01520 or WP_005354042.1 or HMPREF1169_RS09255 or HMPREF1169_RS13825 or WP_013723739.1 | -
FACOALI14: fatty-acid--CoA ligase (ISO14) | ATP + Coenzyme A + Fatty acid (Iso-C14:0) ⇌ AMP + fa1coa,Iso-C14:0 CoA Isotetradecanoyl-CoA + Diphosphate | cytosol | 6.2.1.3 | WP_013723739.1 or HMPREF1169_RS13825 or WP_005354042.1 or HMPREF1169_RS09255 or HMPREF1169_RS01520 or HMPREF1169_RS10315 or WP_005348998.1 | -
FACOALI15: fatty-acid--CoA ligase (ISO15) | ATP + Coenzyme A + Fatty acid (Iso-C15:0) ⇌ AMP + fa3coa,Iso-C15:0 CoA Isopentadecanoyl-CoA + Diphosphate | cytosol | 6.2.1.3 | WP_013723739.1 or HMPREF1169_RS01520 or HMPREF1169_RS13825 or WP_005354042.1 or HMPREF1169_RS09255 or HMPREF1169_RS10315 or WP_005348998.1 | -
FACOALI16: fatty-acid--CoA ligase (ISO16) | ATP + Coenzyme A + Fatty acid (iso-C16:0) ⇌ AMP + fa6coa,Iso-C16:0 CoA Isohexadecanoyl-CoA + Diphosphate | cytosol | 6.2.1.3 | WP_013723739.1 or WP_005354042.1 or HMPREF1169_RS09255 or HMPREF1169_RS13825 or HMPREF1169_RS01520 or HMPREF1169_RS10315 or WP_005348998.1 | -
FACOALI17: fatty-acid--CoA ligase (ISO17) | ATP + Coenzyme A + Fatty acid (Iso-C17:0) ⇌ AMP + fa11coa, Iso-C17:0 CoA Isoheptadecanoyl-CoA + Diphosphate | cytosol | 6.2.1.3 | WP_005348998.1 or HMPREF1169_RS10315 or HMPREF1169_RS01520 or HMPREF1169_RS09255 or WP_005354042.1 or HMPREF1169_RS13825 or WP_013723739.1 | -
HACD1: 3-hydroxyacyl-CoA dehydrogenase (acetoacetyl-CoA) | Acetoacetyl-CoA + proton + Nicotinamide adenine dinucleotide - reduced ⇌ (S)-3-hydroxybutanoyl-CoA(4-) + Nicotinamide adenine dinucleotide | cytosol | 1.1.1.35 | ((HMPREF1169_RS19060 or HMPREF1169_RS08245) and unknown gene) or (HMPREF1169_RS19060 or HMPREF1169_RS08245) | -
ECOAH1: 3-hydroxyacyl-CoA dehydratase (3-hydroxybutanoyl-CoA) | (S)-3-hydroxybutanoyl-CoA(4-) ⇌ crotonoyl-CoA(4-) + Water | cytosol | 4.2.1.17 | HMPREF1169_RS07405 or WP_005351348.1 or HMPREF1169_RS15665 or HMPREF1169_RS07530 or HMPREF1169_RS19060 or WP_005351398.1 or HMPREF1169_RS08245 or WP_005354812.1 | -
HACD2: 3-hydroxyacyl-CoA dehydrogenase (3-oxohexanoyl-CoA) | 3-Oxohexanoyl-CoA + proton + Nicotinamide adenine dinucleotide - reduced ⇌ (S)-3-Hydroxyhexanoyl-CoA + Nicotinamide adenine dinucleotide | cytosol | 1.1.1.35 | (unknown gene and (HMPREF1169_RS08245 or HMPREF1169_RS19060)) or (HMPREF1169_RS19060 or HMPREF1169_RS08245) | -
HACD3: 3-hydroxyacyl-CoA dehydrogenase (3-oxooctanoyl-CoA) | 3-Oxooctanoyl-CoA + proton + Nicotinamide adenine dinucleotide - reduced ⇌ (S)-3-Hydroxyoctanoyl-CoA + Nicotinamide adenine dinucleotide | cytosol | 1.1.1.35 | ((HMPREF1169_RS19060 or HMPREF1169_RS08245) and unknown gene) or (HMPREF1169_RS08245 or HMPREF1169_RS19060) | -
ECOAH3: 3-hydroxyacyl-CoA dehydratase (3-hydroxyoctanoyl-CoA) | (S)-3-Hydroxyoctanoyl-CoA ⇌ Water + trans-Oct-2-enoyl-CoA | cytosol | 4.2.1.17 | HMPREF1169_RS07405 or WP_005351348.1 or HMPREF1169_RS15665 or HMPREF1169_RS07530 or HMPREF1169_RS19060 or WP_005351398.1 or HMPREF1169_RS08245 or WP_005354812.1 | -
ACOAD3rev: acyl-CoA dehydrogenase (octanoyl-CoA), reversed | proton + Nicotinamide adenine dinucleotide - reduced + trans-Oct-2-enoyl-CoA → Nicotinamide adenine dinucleotide + Octanoyl-CoA (n-C8:0CoA) | cytosol | 1.3.8.7, 1.3.8.8 | HMPREF1169_RS12505 or HMPREF1169_RS12560 | -
HACD4: 3-hydroxyacyl-CoA dehydrogenase (3-oxodecanoyl-CoA) | 3-Oxodecanoyl-CoA + proton + Nicotinamide adenine dinucleotide - reduced ⇌ (S)-3-Hydroxydecanoyl-CoA + Nicotinamide adenine dinucleotide | cytosol | 1.1.1.35 | (unknown gene and (HMPREF1169_RS08245 or HMPREF1169_RS19060)) or (HMPREF1169_RS08245 or HMPREF1169_RS19060) | -
ECOAH4: 3-hydroxyacyl-CoA dehydratase (3-hydroxydecanoyl-CoA) | (S)-3-Hydroxydecanoyl-CoA ⇌ trans-Dec-2-enoyl-CoA + Water | cytosol | 4.2.1.17 | WP_005354812.1 or WP_005351398.1 or HMPREF1169_RS08245 or HMPREF1169_RS15665 or HMPREF1169_RS07530 or HMPREF1169_RS19060 or WP_005351348.1 or HMPREF1169_RS07405 | -
ACOAD4rev: acyl-CoA dehydrogenase (decanoyl-CoA), reversed | trans-Dec-2-enoyl-CoA + proton + Nicotinamide adenine dinucleotide - reduced → Decanoyl-CoA (n-C10:0CoA) + Nicotinamide adenine dinucleotide | cytosol | 1.3.8.7, 1.3.8.8 | HMPREF1169_RS12505 or HMPREF1169_RS12560 | -
HACD5: 3-hydroxyacyl-CoA dehydrogenase (3-oxododecanoyl-CoA) | 3-Oxododecanoyl-CoA + proton + Nicotinamide adenine dinucleotide - reduced ⇌ (S)-3-Hydroxydodecanoyl-CoA + Nicotinamide adenine dinucleotide | cytosol | 1.1.1.35 | ((HMPREF1169_RS19060 or HMPREF1169_RS08245) and unknown gene) or (HMPREF1169_RS08245 or HMPREF1169_RS19060) | -
ECOAH5: 3-hydroxyacyl-CoA dehydratase (3-hydroxydodecanoyl-CoA) | (S)-3-Hydroxydodecanoyl-CoA ⇌ trans-Dodec-2-enoyl-CoA + Water | cytosol | 4.2.1.17 | HMPREF1169_RS07405 or WP_005351348.1 or HMPREF1169_RS15665 or HMPREF1169_RS07530 or HMPREF1169_RS19060 or WP_005351398.1 or HMPREF1169_RS08245 or WP_005354812.1 | -
ACOAD5rev: acyl-CoA dehydrogenase (dodecanoyl-CoA), reversed | trans-Dodec-2-enoyl-CoA + proton + Nicotinamide adenine dinucleotide - reduced → Dodecanoyl-CoA (n-C12:0CoA) + Nicotinamide adenine dinucleotide | cytosol | 1.3.8.7, 1.3.8.8 | HMPREF1169_RS12560 or HMPREF1169_RS12505 | -
HACD6: 3-hydroxyacyl-CoA dehydrogenase (3-oxotetradecanoyl-CoA) | 3-Oxotetradecanoyl-CoA + proton + Nicotinamide adenine dinucleotide - reduced ⇌ (S)-3-Hydroxytetradecanoyl-CoA + Nicotinamide adenine dinucleotide | cytosol | 1.1.1.35 | (unknown gene and (HMPREF1169_RS08245 or HMPREF1169_RS19060)) or (HMPREF1169_RS08245 or HMPREF1169_RS19060) | -
ECOAH6: 3-hydroxyacyl-CoA dehydratase (3-hydroxytetradecanoyl-CoA) | (S)-3-Hydroxytetradecanoyl-CoA ⇌ Water + trans-Tetradec-2-enoyl-CoA | cytosol | 4.2.1.17 | HMPREF1169_RS07530 or HMPREF1169_RS19060 or HMPREF1169_RS15665 or WP_005351398.1 or HMPREF1169_RS08245 or WP_005354812.1 or HMPREF1169_RS07405 or WP_005351348.1 | -
ACOAD6rev: acyl-CoA dehydrogenase (tetradecanoyl-CoA), reversed | proton + Nicotinamide adenine dinucleotide - reduced + trans-Tetradec-2-enoyl-CoA → Nicotinamide adenine dinucleotide + Tetradecanoyl-CoA (n-C14:0CoA) | cytosol | 1.3.8.7, 1.3.8.8 | HMPREF1169_RS12505 or HMPREF1169_RS12560 | -
HACD7: 3-hydroxyacyl-CoA dehydrogenase (3-oxohexadecanoyl-CoA) | 3-oxopalmitoyl-CoA(4-) + proton + Nicotinamide adenine dinucleotide - reduced ⇌ (S)-3-Hydroxyhexadecanoyl-CoA + Nicotinamide adenine dinucleotide | cytosol | 1.1.1.35 | ((HMPREF1169_RS19060 or HMPREF1169_RS08245) and unknown gene) or (HMPREF1169_RS08245 or HMPREF1169_RS19060) | -
ECOAH7: 3-hydroxyacyl-CoA dehydratase (3-hydroxyhexadecanoyl-CoA) | (S)-3-Hydroxyhexadecanoyl-CoA ⇌ Water + trans-Hexadec-2-enoyl-CoA | cytosol | 4.2.1.17 | HMPREF1169_RS07405 or WP_005351348.1 or HMPREF1169_RS07530 or HMPREF1169_RS19060 or HMPREF1169_RS15665 or HMPREF1169_RS08245 or WP_005351398.1 or WP_005354812.1 | -
ACOAD7i: acyl-CoA dehydrogenase (hexadecanoyl-CoA), irreversible | proton + trans-Hexadec-2-enoyl-CoA + Nicotinamide adenine dinucleotide - reduced → Nicotinamide adenine dinucleotide + Palmitoyl-CoA (n-C16:0CoA) | cytosol | 1.3.8.7, 1.3.8.8 | HMPREF1169_RS12560 or HMPREF1169_RS12505 | -
HADPCOADH3: 3-hydroxyadipyl-CoA dehydrogenase (NADH) | (3S)-3-Hydroxyadipyl-CoA + Nicotinamide adenine dinucleotide → proton + Nicotinamide adenine dinucleotide - reduced + 3-Oxoadipyl-CoA | cytosol | 1.1.1.35 | ((HMPREF1169_RS08245 or HMPREF1169_RS19060) and unknown gene) or (HMPREF1169_RS08245 or HMPREF1169_RS19060) | -
RE0578C: Palmitoyl Coenzyme A Hydrolase | docosanoylcoa + Water ⇌ Coenzyme A + Behenic acid + proton | cytosol | - | HMPREF1169_RS19380 or WP_005356100.1 | -
RE0579C: Palmitoyl Coenzyme A Hydrolase | Water + tetracosanoyl-CoA (n-C24:0CoA) ⇌ Coenzyme A + proton + lignocerate | cytosol | 3.1.2.2 | HMPREF1169_RS19380 or WP_005356100.1 | -
RE3237C: RE3237 | Water + nervonyl coenzyme A ⇌ Coenzyme A + proton + nervonate | cytosol | - | WP_005356100.1 or HMPREF1169_RS19380 | -
RE3238C: RE3238 | 11-cis-eicosenoyl-CoA + Water ⇌ Eicosenoic acid + Coenzyme A + proton | cytosol | - | WP_005356100.1 or HMPREF1169_RS19380 | -
RE3239C: RE3239 | cis-13-docosenoyl-CoA + Water ⇌ Coenzyme A + docosenoic acid (C22:1) + proton | cytosol | - | HMPREF1169_RS19380 or WP_005356100.1 | -
3HAD10M12: 10-methyl-3-hydroxy-dodecanoyl-ACP hydro-lyase | 10-methyl-3-hydroxy-dodecanoyl-ACP → 10-methyl-trans-dodec-2-enoyl-ACP + Water | cytosol | 4.2.1.59 | - | -
EAR10M12: 10mtddec2eACP[c][e]:nad[c]P+ oxidoreductase (A-specific) | 10-methyl-trans-dodec-2-enoyl-ACP + proton + Nicotinamide adenine dinucleotide phosphate - reduced → 10-methyl-dodecanoyl-ACP + Nicotinamide adenine dinucleotide phosphate | cytosol | 1.3.1.10 | - | -
3OAS10M12: 10-methyl-dodecanoyl-ACPmalonyl-[acyl-carrier-protein] C-acyltransferase (decarboxylating) | 10-methyl-dodecanoyl-ACP + proton + Malonyl-[acyl-carrier protein] → 12-methyl-3-oxo-tetra-decanoyl-ACP + acyl carrier protein + Carbon dioxide | cytosol | 2.3.1.41 | (HMPREF1169_RS08425 or HMPREF1169_RS04160 or HMPREF1169_RS02865) and HMPREF1169_RS08445 | -
3OAR12M14: 12-methyl-3-oxo-tetra-decanoyl-ACPNADP+ oxidoreductase | 12-methyl-3-oxo-tetra-decanoyl-ACP + proton + Nicotinamide adenine dinucleotide phosphate - reduced ⇌ 12-methyl-3-hydroxy-tetra-decanoyl-ACP + Nicotinamide adenine dinucleotide phosphate | cytosol | 1.1.1.100 | HMPREF1169_RS08435 or HMPREF1169_RS05410 or HMPREF1169_RS08555 or HMPREF1169_RS15940 or HMPREF1169_RS01555 | -
3HAD12M14: 12-methyl-3-hydroxy-tetra-decanoyl-ACP hydro-lyase | 12-methyl-3-hydroxy-tetra-decanoyl-ACP → 12-methyl-trans-tetra-dec-2-enoyl-ACP + Water | cytosol | 4.2.1.59 | - | -
EAR12M14: 12mtmrs2eACP[c][e]:nad[c]P+ oxidoreductase (A-specific) | 12-methyl-trans-tetra-dec-2-enoyl-ACP + proton + Nicotinamide adenine dinucleotide phosphate - reduced → 12-methyl-tetra-decanoyl-ACP + Nicotinamide adenine dinucleotide phosphate | cytosol | 1.3.1.10 | - | -
3OAS12M14: 12-methyl-tetra-decanoyl-ACPmalonyl-[acyl-carrier-protein] C-acyltransferase (decarboxylating) | 12-methyl-tetra-decanoyl-ACP + proton + Malonyl-[acyl-carrier protein] → 14-methyl-3-oxo-hexa-decanoyl-ACP + acyl carrier protein + Carbon dioxide | cytosol | 2.3.1.41 | HMPREF1169_RS08445 and (HMPREF1169_RS02865 or HMPREF1169_RS04160 or HMPREF1169_RS08425) | -
3OAR14M16: 14-methyl-3-oxo-hexa-decanoyl-ACPNADP+ oxidoreductase | 14-methyl-3-oxo-hexa-decanoyl-ACP + proton + Nicotinamide adenine dinucleotide phosphate - reduced ⇌ 14-methyl-3-hydroxy-hexa-decanoyl-ACP + Nicotinamide adenine dinucleotide phosphate | cytosol | 1.1.1.100 | HMPREF1169_RS05410 or HMPREF1169_RS08435 or HMPREF1169_RS15940 or HMPREF1169_RS08555 or HMPREF1169_RS01555 | -
3HAD14M16: 14-methyl-3-hydroxy-hexa-decanoyl-ACP hydro-lyase | 14-methyl-3-hydroxy-hexa-decanoyl-ACP → 14-methyl-trans-hexa-dec-2-enoyl-ACP + Water | cytosol | 4.2.1.59 | - | -
EAR14M16: 14mtpalm2eACP[c][e]:nad[c]P+ oxidoreductase (A-specific) | 14-methyl-trans-hexa-dec-2-enoyl-ACP + proton + Nicotinamide adenine dinucleotide phosphate - reduced → 14-methyl-hexa-decanoyl-ACP + Nicotinamide adenine dinucleotide phosphate | cytosol | 1.3.1.10 | - | -
FAS140ACPrev: Fatty-acyl-ACP synthase (n-C14:0ACP), reversed | acyl carrier protein + Carbon dioxide + Water + Myristoyl-ACP (n-C14:0ACP) + 2 Nicotinamide adenine dinucleotide phosphate → Dodecanoyl-ACP (n-C12:0ACP) + 3 proton + Malonyl-[acyl-carrier protein] + 2 Nicotinamide adenine dinucleotide phosphate - reduced | cytosol | - | - | -
3OAS140: 3-oxoacyl-[acyl-carrier-protein] synthase (n-C14:0) | Dodecanoyl-ACP (n-C12:0ACP) + proton + Malonyl-[acyl-carrier protein] → 3-Oxotetradecanoyl-[acyl-carrier protein] + acyl carrier protein + Carbon dioxide | cytosol | 2.3.1.41 | (HMPREF1169_RS08445 and (HMPREF1169_RS04160 or HMPREF1169_RS08425 or HMPREF1169_RS02865)) or HMPREF1169_RS09755 or WP_005354774.1 | -
3OAR140: 3-oxoacyl-[acyl-carrier-protein] reductase (n-C14:0) | 3-Oxotetradecanoyl-[acyl-carrier protein] + proton + Nicotinamide adenine dinucleotide phosphate - reduced ⇌ (R)-3-Hydroxytetradecanoyl-[acyl-carrier protein] + Nicotinamide adenine dinucleotide phosphate | cytosol | 1.1.1.100 | HMPREF1169_RS05410 or HMPREF1169_RS08435 or HMPREF1169_RS08555 or HMPREF1169_RS15940 or HMPREF1169_RS01555 | -
3OAS100: 3-oxoacyl-[acyl-carrier-protein] synthase (n-C10:0) | proton + Malonyl-[acyl-carrier protein] + Octanoyl-ACP (n-C8:0ACP) → 3-Oxodecanoyl-[acyl-carrier protein] + acyl carrier protein + Carbon dioxide | cytosol | 2.3.1.41 | ((HMPREF1169_RS04160 or HMPREF1169_RS08425 or HMPREF1169_RS02865) and HMPREF1169_RS08445) or HMPREF1169_RS09755 or WP_005354774.1 | -
3OAR100: 3-oxoacyl-[acyl-carrier-protein] reductase (n-C10:0) | 3-Oxodecanoyl-[acyl-carrier protein] + proton + Nicotinamide adenine dinucleotide phosphate - reduced ⇌ (R)-3-Hydroxydecanoyl-[acyl-carrier protein] + Nicotinamide adenine dinucleotide phosphate | cytosol | 1.1.1.100 | HMPREF1169_RS05410 or HMPREF1169_RS08435 or HMPREF1169_RS08555 or HMPREF1169_RS15940 or HMPREF1169_RS01555 | -
3OAS10M11: 10-methyl-undecanoyl-ACPmalonyl-[acyl-carrier-protein] C-acyltransferase (decarboxylating) | 10-methyl-undecanoyl-ACP + proton + Malonyl-[acyl-carrier protein] → 12-methyl-3-oxo-tridecanoyl-ACP + acyl carrier protein + Carbon dioxide | cytosol | 2.3.1.41 | HMPREF1169_RS08445 and (HMPREF1169_RS08425 or HMPREF1169_RS04160 or HMPREF1169_RS02865) | -
3OAR12M13: 12-methyl-3-oxo-tridecanoyl-ACPNADP+ oxidoreductase | 12-methyl-3-oxo-tridecanoyl-ACP + proton + Nicotinamide adenine dinucleotide phosphate - reduced ⇌ 12-methyl-3-hydroxy-tridecanoyl-ACP + Nicotinamide adenine dinucleotide phosphate | cytosol | 1.1.1.100 | HMPREF1169_RS15940 or HMPREF1169_RS01555 or HMPREF1169_RS08555 or HMPREF1169_RS05410 or HMPREF1169_RS08435 | -
3OAS11M12: 11-methyl-dodecanoyl-ACPmalonyl-[acyl-carrier-protein] C-acyltransferase (decarboxylating) | 11-methyl-dodecanoyl-ACP + proton + Malonyl-[acyl-carrier protein] → 13-methyl-3-oxo-tetra-decanoyl-ACP + acyl carrier protein + Carbon dioxide | cytosol | 2.3.1.41 | HMPREF1169_RS08445 and (HMPREF1169_RS08425 or HMPREF1169_RS04160 or HMPREF1169_RS02865) | -
3OAR13M14: 13-methyl-3-oxo-tetra-decanoyl-ACPNADP+ oxidoreductase | 13-methyl-3-oxo-tetra-decanoyl-ACP + proton + Nicotinamide adenine dinucleotide phosphate - reduced ⇌ 13-methyl-3-hydroxy-tetra-decanoyl-ACP + Nicotinamide adenine dinucleotide phosphate | cytosol | 1.1.1.100 | HMPREF1169_RS05410 or HMPREF1169_RS08435 or HMPREF1169_RS08555 or HMPREF1169_RS15940 or HMPREF1169_RS01555 | -
3HAD13M14: 13-methyl-3-hydroxy-tetra-decanoyl-ACP hydro-lyase | 13-methyl-3-hydroxy-tetra-decanoyl-ACP → 13-methyl-trans-tetra-dec-2-enoyl-ACP + Water | cytosol | 4.2.1.59 | - | -
EAR13M14: 13mtmrs2eACP[c][e]:nad[c]P+ oxidoreductase (A-specific) | 13-methyl-trans-tetra-dec-2-enoyl-ACP + proton + Nicotinamide adenine dinucleotide phosphate - reduced → 13-methyl-tetra-decanoyl-ACP + Nicotinamide adenine dinucleotide phosphate | cytosol | 1.3.1.10 | - | -
3OAS13M14: 13-methyl-tetra-decanoyl-ACPmalonyl-[acyl-carrier-protein] C-acyltransferase (decarboxylating) | 13-methyl-tetra-decanoyl-ACP + proton + Malonyl-[acyl-carrier protein] → 15-methyl-3-oxo-hexa-decanoyl-ACP + acyl carrier protein + Carbon dioxide | cytosol | 2.3.1.41 | HMPREF1169_RS08445 and (HMPREF1169_RS02865 or HMPREF1169_RS08425 or HMPREF1169_RS04160) | -
3OAR15M16: 15-methyl-3-oxo-hexa-decanoyl-ACPNADP+ oxidoreductase | 15-methyl-3-oxo-hexa-decanoyl-ACP + proton + Nicotinamide adenine dinucleotide phosphate - reduced ⇌ 15-methyl-3-hydroxy-hexa-decanoyl-ACP + Nicotinamide adenine dinucleotide phosphate | cytosol | 1.1.1.100 | HMPREF1169_RS08435 or HMPREF1169_RS05410 or HMPREF1169_RS08555 or HMPREF1169_RS15940 or HMPREF1169_RS01555 | -
3HAD15M16: 15-methyl-3-hydroxy-hexa-decanoyl-ACP hydro-lyase | 15-methyl-3-hydroxy-hexa-decanoyl-ACP → 15-methyl-trans-hexa-dec-2-enoyl-ACP + Water | cytosol | 4.2.1.59 | - | -
EAR15M16: 15mtpalm2eACP[c][e]:nad[c]P+ oxidoreductase (A-specific) | 15-methyl-trans-hexa-dec-2-enoyl-ACP + proton + Nicotinamide adenine dinucleotide phosphate - reduced → 15-methyl-hexa-decanoyl-ACP + Nicotinamide adenine dinucleotide phosphate | cytosol | 1.3.1.10 | - | -
3OAS120: 3-oxoacyl-[acyl-carrier-protein] synthase (n-C12:0) | Decanoyl-ACP (n-C10:0ACP) + proton + Malonyl-[acyl-carrier protein] → 3-Oxododecanoyl-[acyl-carrier protein] + acyl carrier protein + Carbon dioxide | cytosol | 2.3.1.41 | (HMPREF1169_RS08445 and (HMPREF1169_RS04160 or HMPREF1169_RS08425 or HMPREF1169_RS02865)) or HMPREF1169_RS09755 or WP_005354774.1 | -
3OAR120: 3-oxoacyl-[acyl-carrier-protein] reductase (n-C12:0) | 3-Oxododecanoyl-[acyl-carrier protein] + proton + Nicotinamide adenine dinucleotide phosphate - reduced ⇌ (R)-3-Hydroxydodecanoyl-[acyl-carrier protein] + Nicotinamide adenine dinucleotide phosphate | cytosol | 1.1.1.100 | HMPREF1169_RS08555 or HMPREF1169_RS15940 or HMPREF1169_RS01555 or HMPREF1169_RS05410 or HMPREF1169_RS08435 | -
3OAS12M13: 12-methyl-tridecanoyl-ACPmalonyl-[acyl-carrier-protein] C-acyltransferase (decarboxylating) | 12-methyl-tridecanoyl-ACP + proton + Malonyl-[acyl-carrier protein] → 14-methyl-3-oxo-pentadecanoyl-ACP + acyl carrier protein + Carbon dioxide | cytosol | 2.3.1.41 | (HMPREF1169_RS02865 or HMPREF1169_RS04160 or HMPREF1169_RS08425) and HMPREF1169_RS08445 | -
3OAR14M15: 14-methyl-3-oxo-pentadecanoyl-ACPNADP+ oxidoreductase | 14-methyl-3-oxo-pentadecanoyl-ACP + proton + Nicotinamide adenine dinucleotide phosphate - reduced ⇌ 14-methyl-3-hydroxy-pentadecanoyl-ACP + Nicotinamide adenine dinucleotide phosphate | cytosol | 1.1.1.100 | HMPREF1169_RS08435 or HMPREF1169_RS05410 or HMPREF1169_RS15940 or HMPREF1169_RS08555 or HMPREF1169_RS01555 | -
3OAS160: 3-oxoacyl-[acyl-carrier-protein] synthase (n-C16:0) | proton + Malonyl-[acyl-carrier protein] + Myristoyl-ACP (n-C14:0ACP) → 3-Oxohexadecanoyl-[acyl-carrier protein] + acyl carrier protein + Carbon dioxide | cytosol | 2.3.1.41 | ((HMPREF1169_RS02865 or HMPREF1169_RS08425 or HMPREF1169_RS04160) and HMPREF1169_RS08445) or HMPREF1169_RS09755 or WP_005354774.1 | -
3OAR160: 3-oxoacyl-[acyl-carrier-protein] reductase (n-C16:0) | 3-Oxohexadecanoyl-[acyl-carrier protein] + proton + Nicotinamide adenine dinucleotide phosphate - reduced ⇌ R-3-hydroxypalmitoyl-[acyl-carrier protein] + Nicotinamide adenine dinucleotide phosphate | cytosol | 1.1.1.100 | HMPREF1169_RS05410 or HMPREF1169_RS08435 or HMPREF1169_RS08555 or HMPREF1169_RS15940 or HMPREF1169_RS01555 | -
3OAS180: 3-oxoacyl-[acyl-carrier-protein] synthase (n-C18:0) | proton + Malonyl-[acyl-carrier protein] + Palmitoyl-ACP (n-C16:0ACP) → 3-Oxooctadecanoyl-[acyl-carrier protein] + acyl carrier protein + Carbon dioxide | cytosol | 2.3.1.41 | HMPREF1169_RS08445 and (HMPREF1169_RS02865 or HMPREF1169_RS04160 or HMPREF1169_RS08425) | -
3OAR180: 3-oxoacyl-[acyl-carrier-protein] reductase (n-C18:0) | 3-Oxooctadecanoyl-[acyl-carrier protein] + proton + Nicotinamide adenine dinucleotide phosphate - reduced ⇌ (R)-3-Hydroxyoctadecanoyl-[acyl-carrier protein] + Nicotinamide adenine dinucleotide phosphate | cytosol | 1.1.1.100 | HMPREF1169_RS01555 or HMPREF1169_RS15940 or HMPREF1169_RS08555 or HMPREF1169_RS08435 or HMPREF1169_RS05410 | -
3OAS2M3: 2-methylpropionyl-ACPmalonyl-[acyl-carrier-protein] C-acyltransferase (decarboxylating) | 2-methylpropionyl-ACP,isobutyryl-ACP + proton + Malonyl-[acyl-carrier protein] → 4-methyl-3-oxo-pentanoyl-ACP + acyl carrier protein + Carbon dioxide | cytosol | 2.3.1.41 | HMPREF1169_RS08445 and (HMPREF1169_RS04160 or HMPREF1169_RS08425 or HMPREF1169_RS02865) | -
3OAR4M5: 4-methyl-3-oxo-pentanoyl-ACPNADP+ oxidoreductase | 4-methyl-3-oxo-pentanoyl-ACP + proton + Nicotinamide adenine dinucleotide phosphate - reduced ⇌ 4-methyl-3-hydroxy-pentanoyl-ACP + Nicotinamide adenine dinucleotide phosphate | cytosol | 1.1.1.100 | HMPREF1169_RS01555 or HMPREF1169_RS15940 or HMPREF1169_RS08555 or HMPREF1169_RS08435 or HMPREF1169_RS05410 | -
3OAS3M4: 3-methylbutanoyl-ACPmalonyl-[acyl-carrier-protein] C-acyltransferase (decarboxylating) | 3-methylbutanoyl-ACP,isovaleryl-ACP + proton + Malonyl-[acyl-carrier protein] → 5-methyl-3-oxo-hexanoyl-ACP + acyl carrier protein + Carbon dioxide | cytosol | 2.3.1.41 | (HMPREF1169_RS02865 or HMPREF1169_RS08425 or HMPREF1169_RS04160) and HMPREF1169_RS08445 | -
3OAR5M6: 5-methyl-3-oxo-hexanoyl-ACPNADP+ oxidoreductase | 5-methyl-3-oxo-hexanoyl-ACP + proton + Nicotinamide adenine dinucleotide phosphate - reduced ⇌ 5-methyl-3-hydroxy-hexanoyl-ACP + Nicotinamide adenine dinucleotide phosphate | cytosol | 1.1.1.100 | HMPREF1169_RS05410 or HMPREF1169_RS08435 or HMPREF1169_RS15940 or HMPREF1169_RS01555 or HMPREF1169_RS08555 | -
3HAD5M6: 5-methyl-3-hydroxy-hexanoyl-ACP hydro-lyase | 5-methyl-3-hydroxy-hexanoyl-ACP → 5-methyl-trans-hex-2-enoyl-ACP + Water | cytosol | 4.2.1.59 | - | -
EAR5M6: 5mthex2eACP[c][e]:nad[c]P+ oxidoreductase (A-specific) | 5-methyl-trans-hex-2-enoyl-ACP + proton + Nicotinamide adenine dinucleotide phosphate - reduced → 5-methyl-hexanoyl-ACP + Nicotinamide adenine dinucleotide phosphate | cytosol | 1.3.1.10 | - | -
3OAS5M6: 5-methyl-hexanoyl-ACPmalonyl-[acyl-carrier-protein] C-acyltransferase (decarboxylating) | 5-methyl-hexanoyl-ACP + proton + Malonyl-[acyl-carrier protein] → 7-methyl-3-oxo-octanoyl-ACP + acyl carrier protein + Carbon dioxide | cytosol | 2.3.1.41 | (HMPREF1169_RS02865 or HMPREF1169_RS04160 or HMPREF1169_RS08425) and HMPREF1169_RS08445 | -
3OAR7M8: 7-methyl-3-oxo-octanoyl-ACPNADP+ oxidoreductase | 7-methyl-3-oxo-octanoyl-ACP + proton + Nicotinamide adenine dinucleotide phosphate - reduced ⇌ 7-methyl-3-hydroxy-octanoyl-ACP + Nicotinamide adenine dinucleotide phosphate | cytosol | 1.1.1.100 | HMPREF1169_RS05410 or HMPREF1169_RS08435 or HMPREF1169_RS08555 or HMPREF1169_RS15940 or HMPREF1169_RS01555 | -
3HAD7M8: 7-methyl-3-hydroxy-octanoyl-ACP hydro-lyase | 7-methyl-3-hydroxy-octanoyl-ACP → 7-methyl-trans-oct-2-enoyl-ACP + Water | cytosol | 4.2.1.59 | - | -
EAR7M8: 7mtoct2eACP[c][e]:nad[c]P+ oxidoreductase (A-specific) | 7-methyl-trans-oct-2-enoyl-ACP + proton + Nicotinamide adenine dinucleotide phosphate - reduced → 7-methyl-octanoyl-ACP + Nicotinamide adenine dinucleotide phosphate | cytosol | 1.3.1.10 | - | -
3OAS7M8: 7-methyl-octanoyl-ACPmalonyl-[acyl-carrier-protein] C-acyltransferase (decarboxylating) | 7-methyl-octanoyl-ACP + proton + Malonyl-[acyl-carrier protein] → 9-methyl-3-oxo-decanoyl-ACP + acyl carrier protein + Carbon dioxide | cytosol | 2.3.1.41 | HMPREF1169_RS08445 and (HMPREF1169_RS04160 or HMPREF1169_RS08425 or HMPREF1169_RS02865) | -
3OAR9M10: 9-methyl-3-oxo-decanoyl-ACPNADP+ oxidoreductase | 9-methyl-3-oxo-decanoyl-ACP + proton + Nicotinamide adenine dinucleotide phosphate - reduced ⇌ 9-methyl-3-hydroxy-decanoyl-ACP + Nicotinamide adenine dinucleotide phosphate | cytosol | 1.1.1.100 | HMPREF1169_RS08435 or HMPREF1169_RS05410 or HMPREF1169_RS15940 or HMPREF1169_RS01555 or HMPREF1169_RS08555 | -
3HAD9M10: 9-methyl-3-hydroxy-decanoyl-ACP hydro-lyase | 9-methyl-3-hydroxy-decanoyl-ACP → 9-methyl-trans-dec-2-enoyl-ACP + Water | cytosol | 4.2.1.59 | - | -
EAR9M10x: 9-methyl-trans-dec-2-enoyl-ACPNAD+ oxidoreductase (A-specific) | 9-methyl-trans-dec-2-enoyl-ACP + proton + Nicotinamide adenine dinucleotide - reduced → 9-methyl-decanoyl-ACP + Nicotinamide adenine dinucleotide | cytosol | 1.3.1.9 | - | -
3OAS9M10: 9-methyl-decanoyl-ACPmalonyl-[acyl-carrier-protein] C-acyltransferase (decarboxylating) | 9-methyl-decanoyl-ACP + proton + Malonyl-[acyl-carrier protein] → 11-methyl-3-oxo-dodecanoyl-ACP + acyl carrier protein + Carbon dioxide | cytosol | 2.3.1.41 | HMPREF1169_RS08445 and (HMPREF1169_RS02865 or HMPREF1169_RS08425 or HMPREF1169_RS04160) | -
3OAR11M12: 11-methyl-3-oxo-dodecanoyl-ACPNADP+ oxidoreductase | 11-methyl-3-oxo-dodecanoyl-ACP + proton + Nicotinamide adenine dinucleotide phosphate - reduced ⇌ 11-methyl-3-hydroxy-dodecanoyl-ACP + Nicotinamide adenine dinucleotide phosphate | cytosol | 1.1.1.100 | HMPREF1169_RS05410 or HMPREF1169_RS08435 or HMPREF1169_RS01555 or HMPREF1169_RS15940 or HMPREF1169_RS08555 | -
3HAD11M12: 11-methyl-3-hydroxy-dodecanoyl-ACP hydro-lyase | 11-methyl-3-hydroxy-dodecanoyl-ACP → 11-methyl-trans-dodec-2-enoyl-ACP + Water | cytosol | 4.2.1.59 | - | -
EAR11M12x: 11-methyl-trans-dodec-2-enoyl-ACPNAD+ oxidoreductase (A-specific) | 11-methyl-trans-dodec-2-enoyl-ACP + proton + Nicotinamide adenine dinucleotide - reduced → 11-methyl-dodecanoyl-ACP + Nicotinamide adenine dinucleotide | cytosol | 1.3.1.9 | - | -
3OAS4M3O6: 4-methyl-3-oxo-hexanoyl-ACPmalonyl-[acyl-carrier-protein] C-acyltransferase (decarboxylating) | 2-methylbutanoyl-ACP,2-methylbutyryl-ACP + proton + Malonyl-[acyl-carrier protein] → 4-methyl-3-oxo-hexanoyl-ACP + acyl carrier protein + Carbon dioxide | cytosol | 2.3.1.41 | HMPREF1169_RS08445 and (HMPREF1169_RS04160 or HMPREF1169_RS08425 or HMPREF1169_RS02865) | -
3OAR4M6: 4-methyl-3-oxo-hexanoyl-ACPNADP+ oxidoreductase | 4-methyl-3-oxo-hexanoyl-ACP + proton + Nicotinamide adenine dinucleotide phosphate - reduced ⇌ 4-methyl-3-hydroxy-hexanoyl-ACP + Nicotinamide adenine dinucleotide phosphate | cytosol | 1.1.1.100 | HMPREF1169_RS15940 or HMPREF1169_RS08555 or HMPREF1169_RS01555 or HMPREF1169_RS08435 or HMPREF1169_RS05410 | -
3HAD4M6: 4-methyl-3-hydroxy-hexanoyl-ACP hydro-lyase | 4-methyl-3-hydroxy-hexanoyl-ACP → 4-methyl-trans-hex-2-enoyl-ACP + Water | cytosol | 4.2.1.59 | - | -
EAR4M6: 4mthex2eACP[c][e]:nad[c]P+ oxidoreductase (A-specific) | 4-methyl-trans-hex-2-enoyl-ACP + proton + Nicotinamide adenine dinucleotide phosphate - reduced → 4-methyl-hexanoyl-ACP + Nicotinamide adenine dinucleotide phosphate | cytosol | 1.3.1.10 | - | -
3OAS4M6: 4-methyl-hexanoyl-ACPmalonyl-[acyl-carrier-protein] C-acyltransferase (decarboxylating) | 4-methyl-hexanoyl-ACP + proton + Malonyl-[acyl-carrier protein] → 6-methyl-3-oxo-octanoyl-ACP + acyl carrier protein + Carbon dioxide | cytosol | 2.3.1.41 | HMPREF1169_RS08445 and (HMPREF1169_RS04160 or HMPREF1169_RS08425 or HMPREF1169_RS02865) | -
3OAR6M8: 6-methyl-3-oxo-octanoyl-ACPNADP+ oxidoreductase | 6-methyl-3-oxo-octanoyl-ACP + proton + Nicotinamide adenine dinucleotide phosphate - reduced ⇌ 6-methyl-3-hydroxy-octanoyl-ACP + Nicotinamide adenine dinucleotide phosphate | cytosol | 1.1.1.100 | HMPREF1169_RS01555 or HMPREF1169_RS15940 or HMPREF1169_RS08555 or HMPREF1169_RS08435 or HMPREF1169_RS05410 | -
3HAD6M8: 6-methyl-3-hydroxy-octanoyl-ACP hydro-lyase | 6-methyl-3-hydroxy-octanoyl-ACP → 6-methyl-trans-oct-2-enoyl-ACP + Water | cytosol | 4.2.1.59 | - | -
EAR6M8: 6mtoct2eACP[c][e]:nad[c]P+ oxidoreductase (A-specific) | 6-methyl-trans-oct-2-enoyl-ACP + proton + Nicotinamide adenine dinucleotide phosphate - reduced → 6-methyl-octanoyl-ACP + Nicotinamide adenine dinucleotide phosphate | cytosol | 1.3.1.10 | - | -
3OAS6M8: 6-methyl-octanoyl-ACPmalonyl-[acyl-carrier-protein] C-acyltransferase (decarboxylating) | 6-methyl-octanoyl-ACP + proton + Malonyl-[acyl-carrier protein] → 8-methyl-3-oxo-decanoyl-ACP + acyl carrier protein + Carbon dioxide | cytosol | 2.3.1.41 | HMPREF1169_RS08445 and (HMPREF1169_RS04160 or HMPREF1169_RS08425 or HMPREF1169_RS02865) | -
3OAR8M10: 8-methyl-3-oxo-decanoyl-ACPNADP+ oxidoreductase | 8-methyl-3-oxo-decanoyl-ACP + proton + Nicotinamide adenine dinucleotide phosphate - reduced ⇌ 8-methyl-3-hydroxy-decanoyl-ACP + Nicotinamide adenine dinucleotide phosphate | cytosol | 1.1.1.100 | HMPREF1169_RS15940 or HMPREF1169_RS01555 or HMPREF1169_RS08555 or HMPREF1169_RS08435 or HMPREF1169_RS05410 | -
3HAD8M10: 8-methyl-3-hydroxy-decanoyl-ACP hydro-lyase | 8-methyl-3-hydroxy-decanoyl-ACP → 8-methyl-trans-dec-2-enoyl-ACP + Water | cytosol | 4.2.1.59 | - | -
EAR8M10x: 8-methyl-trans-dec-2-enoyl-ACPNAD+ oxidoreductase (A-specific) | 8-methyl-trans-dec-2-enoyl-ACP + proton + Nicotinamide adenine dinucleotide - reduced → 8-methyl-decanoyl-ACP + Nicotinamide adenine dinucleotide | cytosol | 1.3.1.9 | - | -
3OAS8M10: 8-methyl-decanoyl-ACPmalonyl-[acyl-carrier-protein] C-acyltransferase (decarboxylating) | 8-methyl-decanoyl-ACP + proton + Malonyl-[acyl-carrier protein] → 10-methyl-3-oxo-dodecanoyl-ACP + acyl carrier protein + Carbon dioxide | cytosol | 2.3.1.41 | (HMPREF1169_RS02865 or HMPREF1169_RS04160 or HMPREF1169_RS08425) and HMPREF1169_RS08445 | -
3OAR10M12: 10-methyl-3-oxo-dodecanoyl-ACPNADP+ oxidoreductase | 10-methyl-3-oxo-dodecanoyl-ACP + proton + Nicotinamide adenine dinucleotide phosphate - reduced ⇌ 10-methyl-3-hydroxy-dodecanoyl-ACP + Nicotinamide adenine dinucleotide phosphate | cytosol | 1.1.1.100 | HMPREF1169_RS08555 or HMPREF1169_RS15940 or HMPREF1169_RS01555 or HMPREF1169_RS08435 or HMPREF1169_RS05410 | -
3OAS4M5: 4-methyl-pentanoyl-ACPmalonyl-[acyl-carrier-protein] C-acyltransferase (decarboxylating) | 4-methyl-pentanoyl-ACP + proton + Malonyl-[acyl-carrier protein] → 6-methyl-3-oxo-heptanoyl-ACP + acyl carrier protein + Carbon dioxide | cytosol | 2.3.1.41 | (HMPREF1169_RS02865 or HMPREF1169_RS04160 or HMPREF1169_RS08425) and HMPREF1169_RS08445 | -
3OAR6M7: 6-methyl-3-oxo-heptanoyl-ACPNADP+ oxidoreductase | 6-methyl-3-oxo-heptanoyl-ACP + proton + Nicotinamide adenine dinucleotide phosphate - reduced ⇌ 6-methyl-3-hydroxy-heptanoyl-ACP + Nicotinamide adenine dinucleotide phosphate | cytosol | 1.1.1.100 | HMPREF1169_RS08435 or HMPREF1169_RS05410 or HMPREF1169_RS01555 or HMPREF1169_RS15940 or HMPREF1169_RS08555 | -
3OAS60: 3-oxoacyl-[acyl-carrier-protein] synthase (n-C6:0) | Butyryl-ACP (n-C4:0ACP) + proton + Malonyl-[acyl-carrier protein] → 3-Oxohexanoyl-[acyl-carrier protein] + acyl carrier protein + Carbon dioxide | cytosol | 2.3.1.41 | ((HMPREF1169_RS02865 or HMPREF1169_RS04160 or HMPREF1169_RS08425) and HMPREF1169_RS08445) or HMPREF1169_RS09755 or WP_005354774.1 | -
3OAR60: 3-oxoacyl-[acyl-carrier-protein] reductase (n-C6:0) | 3-Oxohexanoyl-[acyl-carrier protein] + proton + Nicotinamide adenine dinucleotide phosphate - reduced ⇌ (R)-3-Hydroxyhexanoyl-[acyl-carrier protein] + Nicotinamide adenine dinucleotide phosphate | cytosol | 1.1.1.100 | HMPREF1169_RS05410 or HMPREF1169_RS08435 or HMPREF1169_RS01555 or HMPREF1169_RS15940 or HMPREF1169_RS08555 | -
3OAS6M7: 6-methyl-heptanoyl-ACPmalonyl-[acyl-carrier-protein] C-acyltransferase (decarboxylating) | 6-methyl-heptanoyl-ACP + proton + Malonyl-[acyl-carrier protein] → 8-methyl-3-oxo-nonanoyl-ACP + acyl carrier protein + Carbon dioxide | cytosol | 2.3.1.41 | HMPREF1169_RS08445 and (HMPREF1169_RS02865 or HMPREF1169_RS08425 or HMPREF1169_RS04160) | -
3OAR8M9: 8-methyl-3-oxo-nonanoyl-ACPNADP+ oxidoreductase | 8-methyl-3-oxo-nonanoyl-ACP + proton + Nicotinamide adenine dinucleotide phosphate - reduced ⇌ 8-methyl-3-hydroxy-nonanoyl-ACP + Nicotinamide adenine dinucleotide phosphate | cytosol | 1.1.1.100 | HMPREF1169_RS05410 or HMPREF1169_RS08435 or HMPREF1169_RS15940 or HMPREF1169_RS01555 or HMPREF1169_RS08555 | -
3OAS80: 3-oxoacyl-[acyl-carrier-protein] synthase (n-C8:0) | proton + Hexanoyl-ACP (n-C6:0ACP) + Malonyl-[acyl-carrier protein] → 3-Oxooctanoyl-[acyl-carrier protein] + acyl carrier protein + Carbon dioxide | cytosol | 2.3.1.41 | ((HMPREF1169_RS04160 or HMPREF1169_RS08425 or HMPREF1169_RS02865) and HMPREF1169_RS08445) or HMPREF1169_RS09755 or WP_005354774.1 | -
3OAR80: 3-oxoacyl-[acyl-carrier-protein] reductase (n-C8:0) | 3-Oxooctanoyl-[acyl-carrier protein] + proton + Nicotinamide adenine dinucleotide phosphate - reduced ⇌ (R)-3-Hydroxyoctanoyl-[acyl-carrier protein] + Nicotinamide adenine dinucleotide phosphate | cytosol | 1.1.1.100 | HMPREF1169_RS15940 or HMPREF1169_RS08555 or HMPREF1169_RS01555 or HMPREF1169_RS05410 or HMPREF1169_RS08435 | -
3OAS8M9: 8-methyl-nonanoyl-ACPmalonyl-[acyl-carrier-protein] C-acyltransferase (decarboxylating) | 8-methyl-nonanoyl-ACP + proton + Malonyl-[acyl-carrier protein] → 10-methyl-3-oxo-undecanoyl-ACP + acyl carrier protein + Carbon dioxide | cytosol | 2.3.1.41 | HMPREF1169_RS08445 and (HMPREF1169_RS08425 or HMPREF1169_RS04160 or HMPREF1169_RS02865) | -
3OAR10M11: 10-methyl-3-oxo-undecanoyl-ACPNADP+ oxidoreductase | 10-methyl-3-oxo-undecanoyl-ACP + proton + Nicotinamide adenine dinucleotide phosphate - reduced ⇌ 10-methyl-3-hydroxy-undecanoyl-ACP + Nicotinamide adenine dinucleotide phosphate | cytosol | 1.1.1.100 | HMPREF1169_RS05410 or HMPREF1169_RS08435 or HMPREF1169_RS08555 or HMPREF1169_RS15940 or HMPREF1169_RS01555 | -
KAS14: beta-ketoacyl-ACP synthase | Acetyl-ACP + proton + Malonyl-[acyl-carrier protein] → acyl carrier protein + Acetoacetyl-ACP + Carbon dioxide | cytosol | 2.3.1.41 | ((HMPREF1169_RS02865 or HMPREF1169_RS08425 or HMPREF1169_RS04160) and HMPREF1169_RS08445) or HMPREF1169_RS09755 or WP_005354774.1 | -
3OAR40: 3-oxoacyl-[acyl-carrier-protein] reductase (n-C4:0) | Acetoacetyl-ACP + proton + Nicotinamide adenine dinucleotide phosphate - reduced ⇌ (3R)-3-Hydroxyacyl-[acyl-carrier protein] + Nicotinamide adenine dinucleotide phosphate | cytosol | 1.1.1.100 | HMPREF1169_RS01555 or HMPREF1169_RS15940 or HMPREF1169_RS08555 or HMPREF1169_RS05410 or HMPREF1169_RS08435 | -